Ubiquinone and other terpenoid-quinone biosynthesis in Loigolactobacillus backii
Subsystem of Lactobacillus backii strain VTT E-123217 (Tjmoutinho/Lactobacillus), a genome-scale metabolic model of Loigolactobacillus backii. It holds 7 reactions and 6 genes.
The model file names no subsystems; reactions are grouped by the subsystem or pathway that their identifiers have in BiGG, VMH, KEGG or MetaCyc, so a group may be only a fragment of its pathway.

reaction | equation | compartment | EC | gene rule | PMID
L-Tyrosine:2-oxoglutarate aminotransferase | 2-Oxoglutarate + L-Tyrosine <=> L-Glutamate + p-hydroxyphenylpyruvate | cytosol | 2.6.1.1, 2.6.1.5, 2.6.1.57 | (375175__SBML_DOTTSBML_DOT__peg_._1616 or 375175__SBML_DOTTSBML_DOT__peg_._1628 or 375175__SBML_DOTTSBML_DOT__peg_._647 or 375175__SBML_DOTTSBML_DOT__peg_._776) or 375175__SBML_DOTTSBML_DOT__peg_._2291 or 375175__SBML_DOTTSBML_DOT__peg_._162 | -
rxn03397_c | S-Adenosyl-L-methionine + 2-Octaprenyl-6-methoxy-1,4-benzoquinone => S-Adenosyl-homocysteine + H+ + 2-Octaprenyl-3-methyl-6-methoxy-1,4-benzoquinone | cytosol | 2.1.1.201 | - | -
2-Octaprenyl-3-methyl-6-methoxy-1,4-benzoquinone ,NADPH2:oxygen oxidoreductase | NADPH + O2 + H+ + 2-Octaprenyl-3-methyl-6-methoxy-1,4-benzoquinone => H2O + NADP + 2-Octaprenyl-3-methyl-5-hydroxy-6-methoxy-1,4-benzoquinone | cytosol | 1.14.13.- | - | -
3-demethylubiquinone-9 3-o-methyltransferase | S-Adenosyl-L-methionine + 2-Octaprenyl-3-methyl-5-hydroxy-6-methoxy-1,4-benzoquinone => S-Adenosyl-homocysteine + H+ + Ubiquinone-8 | cytosol | 2.1.1.64 | - | -
all-trans-octaprenyl-diphosphate:4-hydroxybenzoate 3-octaprenyltransferase | 4-Hydroxybenzoate + Farnesylfarnesylgeraniol => PPi + H+ + 3-Octaprenyl-4-hydroxybenzoate | cytosol | 2.5.1.-, 2.5.1.39 | - | -
3-octaprenyl-4-hydroxybenzoate carboxy-lyase | H+ + 3-Octaprenyl-4-hydroxybenzoate => CO2 + 2-Octaprenylphenol | cytosol | 4.1.1.- | - | -
S-adenosyl-L-methionine:3-(all-trans-octaprenyl)benzene-1,2-diol 2-O-methyltransferase | S-Adenosyl-L-methionine + 2-Octaprenyl-6-hydroxyphenol => S-Adenosyl-homocysteine + H+ + 2-Octaprenyl-6-methoxyphenol | cytosol | 2.1.1.222 | - | -

Genes: 375175__SBML_DOTTSBML_DOT__peg_._1616, 375175__SBML_DOTTSBML_DOT__peg_._1628, 375175__SBML_DOTTSBML_DOT__peg_._647, 375175__SBML_DOTTSBML_DOT__peg_._776, 375175__SBML_DOTTSBML_DOT__peg_._2291, 375175__SBML_DOTTSBML_DOT__peg_._162